One subsystem of output_pathwaytools_HS (PaulineGHG/aucomana), a genome-scale metabolic model of an organism or community that the file does not name: 3 reactions and 2 genes.

reaction | equation | compartment | EC | gene rule | PMID
adenosine deaminase | H+ + H2O + 2'-deoxyadenosine => ammonium + 2'-deoxyinosine | cytosol | - | CP000802_1_1690 | -
purine nucleoside phosphorylase | 2'-deoxyinosine + phosphate <=> hypoxanthine + 2-deoxy-α-D-ribose 1-phosphate | cytosol | - | CP000802_1_4617 | -
purine nucleoside phosphorylase | 2'-deoxyguanosine + phosphate <=> guanine + 2-deoxy-α-D-ribose 1-phosphate | cytosol | - | CP000802_1_4617 | -

Genes: CP000802_1_1690, CP000802_1_4617

Subsystem: purine deoxyribonucleosides degradation II